# Cardiolipin Biosynthesis CL(11:0/12:0/a-21:0/i-22:0) (PW184987)

Organism: Homo sapiens
Category: Metabolic

## Description
Cardiolipin (CL) is an important component of the inner mitochondrial membrane where it constitutes about 20% of the total lipid composition. It is essential for the optimal function of numerous enzymes that are involved in mitochondrial energy metabolism (Wikipedia). Cardiolipin biosynthesis occurs mainly in the mitochondria, but there also exists an alternative synthesis route for CDP-diacylglycerol that takes place in the endoplasmic reticulum. This second route may supplement this pathway. All membrane-localized enzymes are coloured dark green in the image. First, dihydroxyacetone phosphate (or glycerone phosphate) from glycolysis is used by the cytosolic enzyme glycerol-3-phosphate dehydrogenase [NAD(+)] to synthesize sn-glycerol 3-phosphate. Second, the mitochondrial outer membrane enzyme glycerol-3-phosphate acyltransferase esterifies an acyl-group to the sn-1 position of sn-glycerol 3-phosphate to form 1-acyl-sn-glycerol 3-phosphate (lysophosphatidic acid or LPA). Third, the enzyme 1-acyl-sn-glycerol-3-phosphate acyltransferase converts LPA into phosphatidic acid (PA or 1,2-diacyl-sn-glycerol 3-phosphate) by esterifying an acyl-group to the sn-2 position of the glycerol backbone. PA is then transferred to the inner mitochondrial membrane to continue cardiolipin synthesis. Fourth, magnesium-dependent phosphatidate cytidylyltransferase catalyzes the conversion of PA into CDP-diacylglycerol. Fifth, CDP-diacylglycerol--glycerol-3-phosphate 3-phosphatidyltransferase synthesizes phosphatidylglycerophosphate (PGP). Sixth, phosphatidylglycerophosphatase and protein-tyrosine phosphatase dephosphorylates PGP to form phosphatidylglycerol (PG). Last, cardiolipin synthase catalyzes the synthesis of cardiolipin by transferring a phosphatidyl group from a second CDP-diacylglycerol to PG. It requires a divalent metal cation cofactor.

## Proteins
Glycerol-3-phosphate dehydrogenase [NAD(+)], cytoplasmic (GPD1, P21695); 1-Acyl-sn-glycerol-3-phosphate acyltransferase epsilon (AGPAT5, Q9NUQ2); Phosphatidate cytidylyltransferase 2 (CDS2, O95674); CDP-diacylglycerol--glycerol-3-phosphate 3-phosphatidyltransferase, mitochondrial (PGS1, Q32NB8); Phosphatidylglycerophosphatase and protein-tyrosine phosphatase 1 (PTPMT1, Q8WUK0); Cardiolipin synthase (CRLS1, Q9UJA2); Glycerol-3-phosphate acyltransferase

## Genes in the diagram
GPAM

## Metabolites
CDP-DG(a-21:0/i-22:0); Coenzyme A; Cytidine monophosphate; Cytidine triphosphate; Dihydroxyacetone phosphate; Glycerol 3-phosphate; Hydrogen Ion; Lauroyl-CoA; NAD; NADH; PG(16:0/16:0); Phosphate; Pyrophosphate; Undecanoyl-CoA; Water

## Reactions among these elements
1. Dihydroxyacetone phosphate + NADH => Glycerol 3-phosphate + NAD; catalyst: Glycerol-3-phosphate dehydrogenase [NAD(+)], cytoplasmic (GPD1)

## References
PMID 16678169, PMID 21173190, PMID 22409430, PMID 16460752